Peroxisome - Synechococcus sp. NB0720_010
KEGG pathway syno04146
Organism: Synechococcus sp. NB0720_010 (Prokaryotes > Bacteria > Cyanobacteriota > Synechococcus)
The steps and any description are KEGG's general ones. This genome's genes are matched to them by orthology.
Only part of this genome's gene assignments is listed here.
Class: Cellular Processes > Transport and catabolism

[Genes]
LY254_01200: alanine--glyoxylate aminotransferase family protein [K00830; EC 2.6.1.44, 2.6.1.45, 2.6.1.51]
